Organism: Escherichia coli O157:H7
Category: Metabolite Pathway / Metabolic
Propagated by homology from SMP0631135

## Description
Phospholipids are membrane components in E. coli. The major phospholipids of E. coli are phosphatidylethanolamine, phosphatidylglycerol, and cardiolipin. All phospholipids contain sn-glycerol-3-phosphate esterified with fatty acids at the sn-1 and sn-2 positions. The reaction starts from a glycerone phosphate (dihydroxyacetone phosphate) produced in glycolysis. The glycerone phosphate is transformed into an sn-glycerol 3-phosphate (glycerol 3 phosphate) by NADPH-driven glycerol-3-phosphate dehydrogenase. sn-Glycerol 3-phosphate is transformed to a 1-acyl-sn-glycerol 3-phosphate (lysophosphatidic acid). This can be achieved by an sn-glycerol-3-phosphate acyltransferase that interacts either with a long-chain acyl-CoA or with an acyl-[acp]. The 1-acyl-sn-glycerol 3-phosphate is transformed into a 1,2-diacyl-sn-glycerol 3-phosphate (phosphatidic acid) through a 1-acylglycerol-3-phosphate O-acyltransferase. This compound is then converted into a CPD-diacylglycerol through a CTP phosphatidate cytididyltransferase. CPD-diacylglycerol can be transformed either into an L-1-phosphatidylserine or an L-1-phosphatidylglycerol-phosphate through a phosphatidylserine synthase or a phosphatidylglycerophosphate synthase, respectively. The L-1-phosphatidylserine transforms into L-1-phosphatidylethanolamine through a phosphatidylserine decarboxylase. On the other hand, L-1-phosphatidylglycerol-phosphate gets transformed into an L-1-phosphatidyl-glycerol through a phosphatidylglycerophosphatase. These 2 products combine to produce a cardiolipin and an ethanolamine. The L-1 phosphatidyl-glycerol can also interact with cardiolipin synthase resulting in a glycerol and a cardiolipin.

## References
PMID 8041620, PMID 9278503, PMID 16738553

Pathway: Cardiolipin Biosynthesis CL(17:0cycw7/14:0(3-OH)/17:0cycw7/14:0(3-OH)) (SMP0672676)